One subsystem of BH (cumbof/muODE), a genome-scale metabolic model of an organism or community that the file does not name: 9 reactions and 11 genes.

1. L-Aspartate:2-oxoglutarate aminotransferase, EC 2.6.1.1, 2.6.1.57, 2.6.1.27
   2-Oxoglutarate + L-Aspartate <=> L-Glutamate + Oxaloacetate  (cytosol)
   Genes: CP136423_1_1343 or CP136423_1_1814 or CP136423_1_191 or CP136423_1_2643 or CP136423_1_3022 or CP136423_1_324 or CP136423_1_363 or CP136423_1_493 or CP136423_1_752 or CP136423_1_846 or CP136423_1_990

2. L-Tryptophan:2-oxoglutarate aminotransferase, EC 2.6.1.1, 2.6.1.57, 2.6.1.27
   2-Oxoglutarate + L-Tryptophan <=> L-Glutamate + Indolepyruvate  (cytosol)
   Genes: CP136423_1_1343 or CP136423_1_1814 or CP136423_1_191 or CP136423_1_2643 or CP136423_1_3022 or CP136423_1_324 or CP136423_1_363 or CP136423_1_493 or CP136423_1_752 or CP136423_1_846 or CP136423_1_990

3. L-Phenylalanine:2-oxoglutarate aminotransferase, EC 2.6.1.1, 2.6.1.57, 2.6.1.27
   2-Oxoglutarate + L-Phenylalanine <=> L-Glutamate + Phenylpyruvate  (cytosol)
   Genes: CP136423_1_1343 or CP136423_1_1814 or CP136423_1_191 or CP136423_1_2643 or CP136423_1_3022 or CP136423_1_324 or CP136423_1_363 or CP136423_1_493 or CP136423_1_752 or CP136423_1_846 or CP136423_1_990

4. L-Tyrosine:2-oxoglutarate aminotransferase, EC 2.6.1.1, 2.6.1.57, 2.6.1.27
   2-Oxoglutarate + L-Tyrosine <=> L-Glutamate + p-hydroxyphenylpyruvate  (cytosol)
   Genes: CP136423_1_1343 or CP136423_1_1814 or CP136423_1_191 or CP136423_1_2643 or CP136423_1_3022 or CP136423_1_324 or CP136423_1_363 or CP136423_1_493 or CP136423_1_752 or CP136423_1_846 or CP136423_1_990

5. L-Cysteine:2-oxoglutarate aminotransferase, EC 2.6.1.1, 2.6.1.57, 2.6.1.27
   2-Oxoglutarate + L-Cysteine <=> L-Glutamate + Mercaptopyruvate  (cytosol)
   Genes: CP136423_1_1343 or CP136423_1_1814 or CP136423_1_191 or CP136423_1_2643 or CP136423_1_3022 or CP136423_1_324 or CP136423_1_363 or CP136423_1_493 or CP136423_1_752 or CP136423_1_846 or CP136423_1_990

6. L-Cysteate:2-oxoglutarate aminotransferase, EC 2.6.1.1, 2.6.1.57, 2.6.1.27
   2-Oxoglutarate + L-Cysteate <=> L-Glutamate + 3-Sulfopyruvate  (cytosol)
   Genes: CP136423_1_1343 or CP136423_1_1814 or CP136423_1_191 or CP136423_1_2643 or CP136423_1_3022 or CP136423_1_324 or CP136423_1_363 or CP136423_1_493 or CP136423_1_752 or CP136423_1_846 or CP136423_1_990

7. 3-Sulfino-L-alanine:2-oxoglutarate aminotransferase, EC 2.6.1.1, 2.6.1.57, 2.6.1.27
   2-Oxoglutarate + 3-Sulfinoalanine <=> L-Glutamate + 3-Sulfinopyruvate  (cytosol)
   Genes: CP136423_1_1343 or CP136423_1_1814 or CP136423_1_191 or CP136423_1_2643 or CP136423_1_3022 or CP136423_1_324 or CP136423_1_363 or CP136423_1_493 or CP136423_1_752 or CP136423_1_846 or CP136423_1_990

8. 5-Hydroxy-L-tryptophan:2-oxoglutarate aminotransferase, EC 2.6.1.1, 2.6.1.57, 2.6.1.27
   2-Oxoglutarate + 5-Hydroxy-L-tryptophan <=> L-Glutamate + 5-Hydroxyindolepyruvate  (cytosol)
   Genes: CP136423_1_1343 or CP136423_1_1814 or CP136423_1_191 or CP136423_1_2643 or CP136423_1_3022 or CP136423_1_324 or CP136423_1_363 or CP136423_1_493 or CP136423_1_752 or CP136423_1_846 or CP136423_1_990

9. L-erythro-4-Hydroxyglutamate:2-oxoglutarate aminotransferase, EC 2.6.1.1, 2.6.1.57, 2.6.1.27
   2-Oxoglutarate + (2S,4R)-2-amino-4-hydroxypentanedioate <=> L-Glutamate + (2R)-2-hydroxy-4-oxopentanedioate  (cytosol)
   Genes: CP136423_1_1343 or CP136423_1_1814 or CP136423_1_191 or CP136423_1_2643 or CP136423_1_3022 or CP136423_1_324 or CP136423_1_363 or CP136423_1_493 or CP136423_1_752 or CP136423_1_846 or CP136423_1_990

Genes: CP136423_1_1343, CP136423_1_1814, CP136423_1_191, CP136423_1_2643, CP136423_1_3022, CP136423_1_324, CP136423_1_363, CP136423_1_493, CP136423_1_752, CP136423_1_846, CP136423_1_990

Subsystem: indole-3-acetate biosynthesis VI (bacteria)